Biosynthesis of secondary metabolites - Selenomonas sp. oral taxon 136 (part 2 of 2)
KEGG pathway selo01110
Organism: Selenomonas sp. oral taxon 136 (Prokaryotes > Bacteria > other Bacillota > Selenomonas)
Genes are placed on KEGG's reference pathway by orthology. The organism may not use every step.

## Further reactions
  L-Methionine <=> S-Adenosyl-L-methionine. Orthophosphate + Diphosphate + S-Adenosyl-L-methionine <=> ATP + L-Methionine + H2O (R00177, EC 2.5.1.6). Catalysed by S-adenosylmethionine synthetase: AXE86_03140.
  Phosphoenolpyruvate <=> 3-Phosphonopyruvate (R00661, EC 5.4.2.9). Catalysed by phosphoenolpyruvate phosphomutase / 2-hydroxyethylphosphonate cytidylyltransferase: AXE86_05255.
  3-Phosphonopyruvate <=> Phosphonoacetaldehyde. 3-Phosphonopyruvate <=> Phosphonoacetaldehyde + CO2 (R04053, EC 4.1.1.82). Catalysed by phosphonopyruvate decarboxylase: AXE86_05285.
  2-Hydroxyethylphosphonate <=> Cytidine 5'-{[hydroxy(2-hydroxyethyl)phosphonoyl]phosphate}. 2-Hydroxyethylphosphonate + CTP <=> Cytidine 5'-{[hydroxy(2-hydroxyethyl)phosphonoyl]phosphate} + Diphosphate (R12498, EC 2.7.7.104). Catalysed by phosphoenolpyruvate phosphomutase / 2-hydroxyethylphosphonate cytidylyltransferase: AXE86_05255.
  (S)-Malate <=> Oxaloacetate. (S)-Malate + NAD+ <=> Oxaloacetate + NADH + H+ (R00342, EC 1.1.1.37). Catalysed by malate dehydrogenase: AXE86_00130.
  Prephenate <=> L-Arogenate. Oxaloacetate + L-Arogenate <=> L-Aspartate + Prephenate (R01731, EC 2.6.1.57). Catalysed by aromatic-amino-acid transaminase: AXE86_10625.
  L-Arogenate <=> L-Phenylalanine. L-Arogenate <=> L-Phenylalanine + H2O + CO2 (R00691, EC 4.2.1.51). Catalysed by prephenate dehydratase: AXE86_04275.
  trans,trans-Farnesyl diphosphate <=> di-trans,poly-cis-Undecaprenyl diphosphate. trans,trans-Farnesyl diphosphate + 8 Isopentenyl diphosphate <=> di-trans,poly-cis-Undecaprenyl diphosphate + 8 Diphosphate (R06447, EC 2.5.1.31). Catalysed by undecaprenyl diphosphate synthase: AXE86_11545.
  Acyl-carrier protein + Malonyl-CoA <=> Malonyl-[acyl-carrier protein]. Malonyl-CoA + Acyl-carrier protein <=> CoA + Malonyl-[acyl-carrier protein] (R01626, EC 2.3.1.39). Catalysed by [acyl-carrier-protein] S-malonyltransferase: AXE86_09765.
  Malonyl-CoA <=> Dodecanoyl-[acyl-carrier protein]. Malonyl-CoA + Acetyl-CoA <=> Dodecanoyl-[acyl-carrier protein] (R11671). Catalysed by 3-oxoacyl-[acyl-carrier protein] reductase: AXE86_09055, AXE86_09770; [acyl-carrier-protein] S-malonyltransferase: AXE86_09765.
  L-Aspartate <=> Oxaloacetate. L-Aspartate + 2-Oxoglutarate <=> Oxaloacetate + L-Glutamate (R00355, EC 2.6.1.1). Catalysed by aspartate aminotransferase: AXE86_01630.
  Oxaloacetate <=> Phosphoenolpyruvate. ATP + Oxaloacetate <=> ADP + Phosphoenolpyruvate + CO2 (R00341, EC 4.1.1.49). Catalysed by phosphoenolpyruvate carboxykinase (ATP): AXE86_02810.
  Phosphoenolpyruvate + Glycerone <=> Pyruvate + Glycerone phosphate (R01012, EC 2.7.1.121). Catalysed by phosphoenolpyruvate---glycerone phosphotransferase subunit DhaK: AXE86_06300.
  Glycerone phosphate <=> sn-Glycerol 1-phosphate. sn-Glycerol 1-phosphate + NAD+ <=> Glycerone phosphate + NADH + H+ (R05679, EC 1.1.1.261). Catalysed by glycerol-1-phosphate dehydrogenase [NAD(P)+]: AXE86_06915.
  Glycerone phosphate <=> sn-Glycerol 1-phosphate. sn-Glycerol 1-phosphate + NADP+ <=> Glycerone phosphate + NADPH + H+ (R05680, EC 1.1.1.261). Catalysed by glycerol-1-phosphate dehydrogenase [NAD(P)+]: AXE86_06915.
  Pyruvate <=> Phosphoenolpyruvate. ATP + Pyruvate <=> ADP + Phosphoenolpyruvate (R00200, EC 2.7.1.40). Catalysed by pyruvate kinase: AXE86_04260.
  Pyruvate <=> Acetyl-CoA. 2 Reduced ferredoxin + Acetyl-CoA + CO2 + 2 H+ <=> 2 Oxidized ferredoxin + Pyruvate + CoA (R01196, EC 1.2.7.1, 1.2.7.11). Catalysed by 2-oxoglutarate/2-oxoacid ferredoxin oxidoreductase subunit alpha: AXE86_04755; 2-oxoglutarate/2-oxoacid ferredoxin oxidoreductase subunit beta: AXE86_04760; pyruvate-ferredoxin/flavodoxin oxidoreductase: AXE86_09895.
  4-Coumarate <=> 4-Hydroxystyrene. 4-Coumarate <=> 4-Hydroxystyrene + CO2 (R02952, EC 4.1.1.102). Catalysed by flavin prenyltransferase: AXE86_03640.
  L-Tyrosine <=> 3-(4-Hydroxyphenyl)pyruvate. L-Tyrosine + 2-Oxoglutarate <=> 3-(4-Hydroxyphenyl)pyruvate + L-Glutamate (R00734, EC 2.6.1.1, 2.6.1.57, 2.6.1.9). Catalysed by histidinol-phosphate aminotransferase: AXE86_11240; aromatic-amino-acid transaminase: AXE86_10625; aspartate aminotransferase: AXE86_01630.
  Dimethylallyl diphosphate <=> tRNA containing 6-isopentenyladenosine. Dimethylallyl diphosphate + tRNA adenine <=> Diphosphate + tRNA containing 6-isopentenyladenosine (R01122, EC 2.5.1.75). Catalysed by tRNA dimethylallyltransferase: AXE86_02330.
  Dimethylallyl diphosphate <=> 1-Hydroxy-2-methyl-2-butenyl 4-diphosphate. Dimethylallyl diphosphate + 2 Oxidized ferredoxin + H2O <=> 1-Hydroxy-2-methyl-2-butenyl 4-diphosphate + 2 Reduced ferredoxin + 2 H+ (R08210, EC 1.17.7.4). Catalysed by 4-hydroxy-3-methylbut-2-en-1-yl diphosphate reductase: AXE86_10355.
  Chorismate <=> 3-[(1-Carboxyvinyl)oxy]benzoate. Chorismate <=> 3-[(1-Carboxyvinyl)oxy]benzoate + H2O (R10666, EC 4.2.1.151). Catalysed by chorismate dehydratase: AXE86_06315.
  3-[(1-Carboxyvinyl)oxy]benzoate <=> 6-Amino-6-deoxyfutalosine. S-Adenosyl-L-methionine + 3-[(1-Carboxyvinyl)oxy]benzoate + H2O <=> 6-Amino-6-deoxyfutalosine + L-Methionine + HCO3- (R10667, EC 2.5.1.120). Catalysed by aminodeoxyfutalosine synthase: AXE86_04795, AXE86_04855.
  Dehypoxanthine futalosine <=> Cyclic dehypoxanthine futalosine. Dehypoxanthine futalosine + S-Adenosyl-L-methionine <=> Cyclic dehypoxanthine futalosine + 5'-Deoxyadenosine + L-Methionine (R08588, EC 1.21.98.1). Catalysed by cyclic dehypoxanthinyl futalosine synthase: AXE86_04790.
  2-Oxoglutarate <=> Succinyl-CoA. 2 Reduced ferredoxin + Succinyl-CoA + CO2 + 2 H+ <=> 2 Oxidized ferredoxin + 2-Oxoglutarate + CoA (R01197, EC 1.2.7.11, 1.2.7.3). Catalysed by 2-oxoglutarate/2-oxoacid ferredoxin oxidoreductase subunit alpha: AXE86_04755; 2-oxoglutarate/2-oxoacid ferredoxin oxidoreductase subunit beta: AXE86_04760; 2-oxoglutarate ferredoxin oxidoreductase subunit delta: AXE86_04750; 2-oxoglutarate ferredoxin oxidoreductase subunit gamma: AXE86_04765.
  L-Glutamate <=> 2-Oxoglutarate. 2 L-Glutamate + NADP+ <=> L-Glutamine + 2-Oxoglutarate + NADPH + H+ (R00114, EC 1.4.1.13). Catalysed by glutamate synthase (NADPH) small chain: AXE86_01020.
  L-Glutamate <=> L-Glutamyl 5-phosphate. ATP + L-Glutamate <=> ADP + L-Glutamyl 5-phosphate (R00239, EC 2.7.2.11). Catalysed by glutamate 5-kinase: AXE86_10065.
  L-Glutamate <=> N-Acetyl-L-glutamate. Acetyl-CoA + L-Glutamate <=> CoA + N-Acetyl-L-glutamate (R00259, EC 2.3.1.1). Catalysed by amino-acid N-acetyltransferase: AXE86_09935; glutamate N-acetyltransferase / amino-acid N-acetyltransferase: AXE86_11490.
  N-Acetyl-L-glutamate <=> N-Acetyl-L-glutamate 5-phosphate. ATP + N-Acetyl-L-glutamate <=> ADP + N-Acetyl-L-glutamate 5-phosphate (R02649, EC 2.7.2.8). Catalysed by acetylglutamate kinase: AXE86_11485.
  Uroporphyrinogen I <=> Coproporphyrinogen I. Uroporphyrinogen I <=> Coproporphyrinogen I + 4 CO2 (R04972, EC 4.1.1.37). Catalysed by uroporphyrinogen decarboxylase: AXE86_03710.
  Protoporphyrin <=> Magnesium protoporphyrin. ATP + Protoporphyrin + Magnesium cation + H2O <=> ADP + Orthophosphate + Magnesium protoporphyrin + 2 H+ (R03877, EC 6.6.1.1). Catalysed by magnesium chelatase subunit D: AXE86_01955; magnesium chelatase subunit I: AXE86_01960.
  3-Phospho-D-glycerate <=> 3-Phospho-D-glyceroyl phosphate. ATP + 3-Phospho-D-glycerate <=> ADP + 3-Phospho-D-glyceroyl phosphate (R01512, EC 2.7.2.3). Catalysed by phosphoglycerate kinase: pgk (AXE86_08990).
  3-Phospho-D-glycerate <=> 3-Phosphonooxypyruvate. 3-Phospho-D-glycerate + NAD+ <=> 3-Phosphonooxypyruvate + NADH + H+ (R01513, EC 1.1.1.95). Catalysed by D-3-phosphoglycerate dehydrogenase / 2-oxoglutarate reductase: AXE86_02905, AXE86_07075, AXE86_09050, AXE86_09075.
  L-Serine <=> Pyruvate. L-Serine <=> Pyruvate + Ammonia (R00220, EC 4.3.1.19). Catalysed by threonine dehydratase: AXE86_10205.
  O-Phospho-L-serine <=> 3-Phosphonooxypyruvate. O-Phospho-L-serine + 2-Oxoglutarate <=> 3-Phosphonooxypyruvate + L-Glutamate (R04173, EC 2.6.1.52). Catalysed by phosphoserine aminotransferase: AXE86_04655.
  L-Cystathionine <=> L-Homocysteine. L-Cystathionine + H2O <=> L-Homocysteine + Ammonia + Pyruvate (R01286, EC 4.4.1.13). Catalysed by cysteine-S-conjugate beta-lyase: AXE86_03720.
  L-Homocysteine <=> L-Methionine. 5-Methyltetrahydrofolate + L-Homocysteine <=> Tetrahydrofolate + L-Methionine (R00946, EC 2.1.1.13). Catalysed by 5-methyltetrahydrofolate--homocysteine methyltransferase: AXE86_09520; methionine synthase / methylenetetrahydrofolate reductase (NADH): AXE86_09525.
  2-(2'-Methylthio)ethylmalic acid <=> 3-(2'-Methylthio)ethylmalic acid (R08620, EC 4.2.1.170). Catalysed by 3-isopropylmalate/(R)-2-methylmalate dehydratase large subunit: AXE86_03370.
  2-Oxo-5-methylthiopentanoic acid <=> Homomethionine. 2-Oxo-5-methylthiopentanoic acid + L-Amino acid <=> Homomethionine + 2-Oxo acid (R08622, EC 2.6.1.-). Catalysed by branched-chain amino acid aminotransferase: AXE86_08190.
  L-Homocysteine <=> L-Methionine. S-Methyl-L-methionine + L-Homocysteine <=> 2 L-Methionine (R11063, EC 2.1.1.10). Catalysed by homocysteine S-methyltransferase: mmuM (AXE86_02005).
  D-Glycerate <=> 2-Phospho-D-glycerate. D-Glycerate + ATP <=> 2-Phospho-D-glycerate + ADP (R08572, EC 2.7.1.165). Catalysed by glycerate 2-kinase: AXE86_06405.
  2-Phospho-D-glycerate <=> Phosphoenolpyruvate. 2-Phospho-D-glycerate <=> Phosphoenolpyruvate + H2O (R00658, EC 4.2.1.11). Catalysed by enolase 1/2/3: eno (AXE86_09210).
  2-Phospho-D-glycerate <=> 3-Phospho-D-glycerate (R01518, EC 5.4.2.12). Catalysed by 2,3-bisphosphoglycerate-independent phosphoglycerate mutase: AXE86_09000.
  Ammonia <=> L-Glutamine. L-Glutamine + H2O <=> L-Glutamate + Ammonia (R00256, EC 6.3.5.5). Catalysed by carbamoyl-phosphate synthase large subunit: AXE86_00635; carbamoyl-phosphate synthase small subunit: AXE86_00640.
  L-Proline <=> (S)-1-Pyrroline-5-carboxylate. L-Proline + NAD+ <=> (S)-1-Pyrroline-5-carboxylate + NADH + H+ (R01248, EC 1.5.1.2). Catalysed by pyrroline-5-carboxylate reductase: AXE86_02275.
  L-Proline <=> (S)-1-Pyrroline-5-carboxylate. L-Proline + NADP+ <=> (S)-1-Pyrroline-5-carboxylate + NADPH + H+ (R01251, EC 1.5.1.2). Catalysed by pyrroline-5-carboxylate reductase: AXE86_02275.
  CDP-diacylglycerol <=> Phosphatidylserine. CDP-diacylglycerol + L-Serine <=> CMP + Phosphatidylserine (R01800, EC 2.7.8.8). Catalysed by CDP-diacylglycerol---serine O-phosphatidyltransferase: AXE86_01535.
  Phosphatidylserine <=> Phosphatidylethanolamine. Phosphatidylserine <=> Phosphatidylethanolamine + CO2 (R02055, EC 4.1.1.65). Catalysed by phosphatidylserine decarboxylase: AXE86_01540.
  Phosphatidate <=> CDP-diacylglycerol. CTP + Phosphatidate <=> Diphosphate + CDP-diacylglycerol (R01799, EC 2.7.7.41). Catalysed by phosphatidate cytidylyltransferase: AXE86_11540.
  Phosphatidate <=> 1-Acyl-sn-glycerol 3-phosphate. Phosphatidate + CoA <=> 1-Acyl-sn-glycerol 3-phosphate + Acyl-CoA (R02241, EC 2.3.1.51). Catalysed by 1-acyl-sn-glycerol-3-phosphate acyltransferase: AXE86_10960.
  1,2-Diacyl-sn-glycerol <=> Phosphatidate. ATP + 1,2-Diacyl-sn-glycerol <=> ADP + Phosphatidate (R02240, EC 2.7.1.107). Catalysed by diacylglycerol kinase (ATP): AXE86_00080.
  ADP <=> ATP. ATP + NDP <=> ADP + Nucleoside triphosphate (R00331, EC 2.7.4.6). Catalysed by nucleoside-diphosphate kinase: AXE86_03205.
  L-Glutamate 5-semialdehyde <=> L-Glutamyl 5-phosphate. L-Glutamate 5-semialdehyde + Orthophosphate + NADP+ <=> L-Glutamyl 5-phosphate + NADPH + H+ (R03313, EC 1.2.1.41). Catalysed by glutamate-5-semialdehyde dehydrogenase: proA (AXE86_10070).
  N-Acetyl-L-glutamate 5-semialdehyde <=> N-Acetyl-L-glutamate 5-phosphate. N-Acetyl-L-glutamate 5-semialdehyde + Orthophosphate + NADP+ <=> N-Acetyl-L-glutamate 5-phosphate + NADPH + H+ (R03443, EC 1.2.1.38). Catalysed by N-acetyl-gamma-glutamyl-phosphate reductase: argC (AXE86_11495).
  S-Adenosylmethioninamine + Putrescine <=> Spermidine. S-Adenosylmethioninamine + Putrescine <=> 5'-Methylthioadenosine + Spermidine (R01920, EC 2.5.1.16). Catalysed by spermidine synthase: AXE86_00035.
  sn-Glycerol 3-phosphate <=> Glycerone phosphate. sn-Glycerol 3-phosphate + NAD+ <=> Glycerone phosphate + NADH + H+ (R00842, EC 1.1.1.94). Catalysed by glycerol-3-phosphate dehydrogenase (NAD(P)+): AXE86_10225.
  sn-Glycerol 3-phosphate <=> Glycerone phosphate. sn-Glycerol 3-phosphate + NADP+ <=> Glycerone phosphate + NADPH + H+ (R00844, EC 1.1.1.94). Catalysed by glycerol-3-phosphate dehydrogenase (NAD(P)+): AXE86_10225.
  sn-Glycerol 3-phosphate <=> 1-Acyl-sn-glycerol 3-phosphate. Acyl phosphate + sn-Glycerol 3-phosphate <=> 1-Acyl-sn-glycerol 3-phosphate + Orthophosphate (R12241, EC 2.3.1.275). Catalysed by acyl phosphate:glycerol-3-phosphate acyltransferase: AXE86_11510.
  D-Ribulose 5-phosphate <=> D-Xylulose 5-phosphate (R01529, EC 5.1.3.1). Catalysed by ribulose-phosphate 3-epimerase: AXE86_01450, AXE86_02690.
  D-Fructose 6-phosphate <=> D-Fructose 1,6-bisphosphate. ATP + D-Fructose 6-phosphate <=> ADP + D-Fructose 1,6-bisphosphate (R00756, EC 2.7.1.11). Catalysed by 6-phosphofructokinase 1: AXE86_03915, AXE86_05400; ATP-dependent phosphofructokinase / diphosphate-dependent phosphofructokinase: AXE86_02220.
  D-Fructose 1,6-bisphosphate <=> Glycerone phosphate + D-Glyceraldehyde 3-phosphate (R01068, EC 4.1.2.13). Catalysed by fructose-bisphosphate aldolase, class I: AXE86_06640, AXE86_06775; fructose-bisphosphate aldolase, class II: AXE86_11430.
  D-Glyceraldehyde 3-phosphate <=> Glycerone phosphate (R01015, EC 5.3.1.1). Catalysed by triosephosphate isomerase (TIM): tpiA (AXE86_08995).
  D-Glyceraldehyde 3-phosphate <=> 3-Phospho-D-glyceroyl phosphate. D-Glyceraldehyde 3-phosphate + Orthophosphate + NAD+ <=> 3-Phospho-D-glyceroyl phosphate + NADH + H+ (R01061, EC 1.2.1.12). Catalysed by glyceraldehyde 3-phosphate dehydrogenase (phosphorylating): AXE86_08985.
  D-Glyceraldehyde 3-phosphate + D-Fructose 6-phosphate <=> D-Erythrose 4-phosphate + D-Xylulose 5-phosphate. D-Fructose 6-phosphate + D-Glyceraldehyde 3-phosphate <=> D-Erythrose 4-phosphate + D-Xylulose 5-phosphate (R01067, EC 2.2.1.1). Catalysed by transketolase: AXE86_08915, AXE86_11445, AXE86_11450.
  D-Glyceraldehyde 3-phosphate + Sedoheptulose 7-phosphate <=> D-Xylulose 5-phosphate + D-Ribose 5-phosphate. Sedoheptulose 7-phosphate + D-Glyceraldehyde 3-phosphate <=> D-Ribose 5-phosphate + D-Xylulose 5-phosphate (R01641, EC 2.2.1.1). Catalysed by transketolase: AXE86_08915, AXE86_11445, AXE86_11450.
  D-Ribose 5-phosphate <=> 5-Phospho-alpha-D-ribose 1-diphosphate. ATP + D-Ribose 5-phosphate <=> AMP + 5-Phospho-alpha-D-ribose 1-diphosphate (R01049, EC 2.7.6.1). Catalysed by ribose-phosphate pyrophosphokinase: AXE86_10490.
  D-Ribose 5-phosphate <=> D-Ribulose 5-phosphate (R01056, EC 5.3.1.6). Catalysed by ribose 5-phosphate isomerase B: AXE86_02115, AXE86_02695.
  D-Fructose 6-phosphate <=> D-Fructose 1,6-bisphosphate. D-Fructose 1,6-bisphosphate + H2O <=> D-Fructose 6-phosphate + Orthophosphate (R00762, EC 3.1.3.11). Catalysed by fructose-1,6-bisphosphatase III: AXE86_02365.
  D-Fructose 6-phosphate <=> D-Fructose 1,6-bisphosphate. Diphosphate + D-Fructose 6-phosphate <=> Orthophosphate + D-Fructose 1,6-bisphosphate (R00764, EC 2.7.1.90). Catalysed by ATP-dependent phosphofructokinase / diphosphate-dependent phosphofructokinase: AXE86_02220.
  Indole <=> L-Tryptophan. L-Serine + Indole <=> L-Tryptophan + H2O (R00674, EC 4.2.1.20). Catalysed by tryptophan synthase alpha chain: AXE86_01280; tryptophan synthase beta chain: AXE86_01285.
  S-Adenosyl-L-methionine <=> S-Adenosylmethioninamine. S-Adenosyl-L-methionine + H+ <=> S-Adenosylmethioninamine + CO2 (R00178, EC 4.1.1.50). Catalysed by S-adenosylmethionine decarboxylase: AXE86_00580.
  meso-2,6-Diaminoheptanedioate <=> L-2-Amino-6-oxoheptanedioate. meso-2,6-Diaminoheptanedioate + NADP+ + H2O <=> L-2-Amino-6-oxoheptanedioate + Ammonia + NADPH + H+ (R02755, EC 1.4.1.16). Catalysed by diaminopimelate dehydrogenase: AXE86_03395.
  L-Arginine <=> Agmatine. L-Arginine <=> Agmatine + CO2 (R00566, EC 4.1.1.19). Catalysed by arginine decarboxylase: AXE86_00040, AXE86_08805.
  Agmatine <=> Putrescine. Agmatine + H2O <=> Putrescine + Urea (R01157, EC 3.5.3.11). Catalysed by agmatinase: AXE86_00030.
  Agmatine <=> N1-[(S)-3-amino-3-carboxypropyl]agmatine. N1-[(S)-3-amino-3-carboxypropyl]agmatine + NADP+ + H2O <=> Agmatine + L-Aspartate 4-semialdehyde + NADPH + H+ (R13291, EC 1.5.1.55). Catalysed by carboxyaminopropylagmatine dehydrogenase: AXE86_01010.
  N1-[(S)-3-amino-3-carboxypropyl]agmatine <=> N1-(3-Aminopropyl)agmatine. N1-[(S)-3-amino-3-carboxypropyl]agmatine <=> N1-(3-Aminopropyl)agmatine + CO2 (R13284, EC 4.1.1.127). Catalysed by carboxyaminopropylagmatine decarboxylase: AXE86_01005.
  Prephenate <=> 3-(4-Hydroxyphenyl)pyruvate. Prephenate + NAD+ <=> 3-(4-Hydroxyphenyl)pyruvate + CO2 + NADH + H+ (R01728, EC 1.3.1.12). Catalysed by prephenate dehydrogenase: AXE86_09945.
  (S)-Malate <=> Fumarate. (S)-Malate <=> Fumarate + H2O (R01082, EC 4.2.1.2). Catalysed by fumarate hydratase subunit alpha: AXE86_09475; fumarate hydratase subunit beta: AXE86_09480; fumarate hydratase, class II: AXE86_08735.
  alpha-D-Glucose 6-phosphate <=> beta-D-Glucose 6-phosphate (R02739, EC 5.3.1.9). Catalysed by glucose-6-phosphate isomerase: AXE86_09180.
  6-Phospho-D-gluconate <=> D-Ribulose 5-phosphate. 6-Phospho-D-gluconate + NADP+ <=> D-Ribulose 5-phosphate + CO2 + NADPH + H+ (R01528, EC 1.1.1.44). Catalysed by 6-phosphogluconate dehydrogenase: AXE86_02340, AXE86_07055.
  6-Phospho-D-gluconate <=> D-Ribulose 5-phosphate. 6-Phospho-D-gluconate + NAD+ <=> D-Ribulose 5-phosphate + CO2 + NADH + H+ (R10221, EC 1.1.1.343). Catalysed by 6-phosphogluconate dehydrogenase: AXE86_02340, AXE86_07055.
  alpha-D-Glucose 6-phosphate <=> beta-D-Fructose 6-phosphate (R02740, EC 5.3.1.9). Catalysed by glucose-6-phosphate isomerase: AXE86_09180.
  alpha-D-Glucose 6-phosphate <=> D-Fructose 6-phosphate (R13199, EC 5.3.1.9). Catalysed by glucose-6-phosphate isomerase: AXE86_09180.
  D-Glucose 6-phosphate <=> D-Glucose. ATP + D-Glucose <=> ADP + D-Glucose 6-phosphate (R00299, EC 2.7.1.1). Catalysed by hexokinase: AXE86_03560, AXE86_09025.
  D-Gluconic acid <=> 6-Phospho-D-gluconate. ATP + D-Gluconic acid <=> ADP + 6-Phospho-D-gluconate (R01737, EC 2.7.1.12). Catalysed by gluconokinase: AXE86_07050.
  D-Glucose 6-phosphate <=> D-Fructose 6-phosphate (R00771, EC 5.3.1.9). Catalysed by glucose-6-phosphate isomerase: AXE86_09180.
  Starch <=> D-Glucose 1-phosphate. Starch + Orthophosphate <=> Amylose + D-Glucose 1-phosphate (R02111, EC 2.4.1.1). Catalysed by glycogen phosphorylase: AXE86_09255.
  L-Homoserine <=> O-Succinyl-L-homoserine. Succinyl-CoA + L-Homoserine <=> CoA + O-Succinyl-L-homoserine (R01777, EC 2.3.1.46). Catalysed by homoserine O-succinyltransferase/O-acetyltransferase: AXE86_03475.
  O-Succinyl-L-homoserine <=> Succinate + L-Cystathionine. O-Succinyl-L-homoserine + L-Cysteine <=> L-Cystathionine + Succinate (R03260, EC 2.5.1.48). Catalysed by cystathionine gamma-synthase: AXE86_03715.
  Succinate <=> Succinyl-CoA. ATP + Succinate + CoA <=> ADP + Orthophosphate + Succinyl-CoA (R00405, EC 6.2.1.5). Catalysed by succinyl-CoA synthetase alpha subunit: AXE86_06785; succinyl-CoA synthetase beta subunit: sucC (AXE86_06790).
  Succinate <=> Fumarate. Quinone + Succinate <=> Hydroquinone + Fumarate (R02164, EC 1.3.5.1). Catalysed by succinate dehydrogenase flavoprotein subunit: sdhA (AXE86_09490); succinate dehydrogenase iron-sulfur subunit: AXE86_07360, sdhB (AXE86_09495); succinate dehydrogenase cytochrome b subunit: AXE86_07355, AXE86_09485.
  Succinate <=> Succinyl-CoA. Succinyl-CoA + Acetate <=> Acetyl-CoA + Succinate (R10343, EC 2.8.3.18). Catalysed by succinyl-CoA:acetate CoA-transferase: AXE86_07765.
  L-Threonine <=> 2-Oxobutanoate. L-Threonine <=> 2-Oxobutanoate + Ammonia (R00996, EC 4.3.1.19). Catalysed by threonine dehydratase: AXE86_10205.
  Aminofructose 6-phosphate <=> Iminoerythrose 4-phosphate. Aminofructose 6-phosphate + D-Ribose 5-phosphate <=> Iminoerythrose 4-phosphate + Sedoheptulose 7-phosphate (R06590, EC 2.2.1.1). Catalysed by transketolase: AXE86_08915, AXE86_11445, AXE86_11450.
  IMP <=> 1-(5'-Phosphoribosyl)-5-formamido-4-imidazolecarboxamide. IMP + H2O <=> 1-(5'-Phosphoribosyl)-5-formamido-4-imidazolecarboxamide (R01127, EC 3.5.4.10). Catalysed by phosphoribosylaminoimidazolecarboxamide formyltransferase / IMP cyclohydrolase: AXE86_06265.
  IMP <=> Xanthosine 5'-phosphate. IMP + NAD+ + H2O <=> Xanthosine 5'-phosphate + NADH + H+ (R01130, EC 1.1.1.205). Catalysed by IMP dehydrogenase: AXE86_10240.
  Xanthosine 5'-phosphate <=> Xanthine. Xanthosine 5'-phosphate + Diphosphate <=> Xanthine + 5-Phospho-alpha-D-ribose 1-diphosphate (R02142, EC 2.4.2.8). Catalysed by hypoxanthine phosphoribosyltransferase: AXE86_01675.
  Xanthosine 5'-phosphate <=> Xanthosine. Xanthosine 5'-phosphate + H2O <=> Xanthosine + Orthophosphate (R02719, EC 3.1.3.5). Catalysed by 5'/3'-nucleotidase: AXE86_00120.
  Xanthosine <=> Xanthine. Xanthosine + Orthophosphate <=> Xanthine + alpha-D-Ribose 1-phosphate (R02297, EC 2.4.2.1). Catalysed by purine-nucleoside phosphorylase: AXE86_02895, AXE86_09115.
  L-Asparagine <=> L-Aspartate. L-Asparagine + H2O <=> L-Aspartate + Ammonia (R00485, EC 3.5.1.1). Catalysed by L-asparaginase: AXE86_07435.
  N-Acetylornithine <=> L-Ornithine. N-Acetylornithine + H2O <=> Acetate + L-Ornithine (R00669, EC 3.5.1.16). Catalysed by acetylornithine deacetylase: AXE86_06750.
  (S)-Lactate <=> Pyruvate. (S)-Lactate + NAD+ <=> Pyruvate + NADH + H+ (R00703, EC 1.1.1.27). Catalysed by L-lactate dehydrogenase: AXE86_04780.
  5-Phosphoribosylamine <=> 5-Phospho-alpha-D-ribose 1-diphosphate. 5-Phosphoribosylamine + Diphosphate + L-Glutamate <=> L-Glutamine + 5-Phospho-alpha-D-ribose 1-diphosphate + H2O (R01072, EC 2.4.2.14). Catalysed by amidophosphoribosyltransferase: AXE86_10115.
  L-Leucine <=> 4-Methyl-2-oxopentanoate. L-Leucine + 2-Oxoglutarate <=> 4-Methyl-2-oxopentanoate + L-Glutamate (R01090, EC 2.6.1.42). Catalysed by branched-chain amino acid aminotransferase: AXE86_08190.
  alpha-D-Glucose <=> beta-D-Glucose (R01602, EC 5.1.3.3). Catalysed by aldose 1-epimerase: AXE86_06795.
  beta-D-Glucose <=> beta-D-Glucose 6-phosphate. ATP + beta-D-Glucose <=> ADP + beta-D-Glucose 6-phosphate (R01600, EC 2.7.1.1). Catalysed by hexokinase: AXE86_03560, AXE86_09025.
  Apo-[acyl-carrier protein] <=> Acyl-carrier protein. CoA + Apo-[acyl-carrier protein] <=> Adenosine 3',5'-bisphosphate + Acyl-carrier protein (R01625, EC 2.7.8.7). Catalysed by holo-[acyl-carrier protein] synthase: AXE86_08180.
  alpha-D-Glucose <=> alpha-D-Glucose 6-phosphate. ATP + alpha-D-Glucose <=> ADP + alpha-D-Glucose 6-phosphate (R01786, EC 2.7.1.1). Catalysed by hexokinase: AXE86_03560, AXE86_09025.
  N-Acetylornithine <=> N-Acetyl-L-glutamate 5-semialdehyde. N-Acetylornithine + 2-Oxoglutarate <=> N-Acetyl-L-glutamate 5-semialdehyde + L-Glutamate (R02283, EC 2.6.1.11). Catalysed by acetylornithine/N-succinyldiaminopimelate aminotransferase: AXE86_11480.
  5-Phosphoribosylamine <=> 5'-Phosphoribosylglycinamide. ATP + 5-Phosphoribosylamine + Glycine <=> ADP + Orthophosphate + 5'-Phosphoribosylglycinamide (R04144, EC 6.3.4.13). Catalysed by phosphoribosylamine---glycine ligase: AXE86_10135.
  5'-Phosphoribosylglycinamide <=> 5'-Phosphoribosyl-N-formylglycinamide. 10-Formyltetrahydrofolate + 5'-Phosphoribosylglycinamide <=> Tetrahydrofolate + 5'-Phosphoribosyl-N-formylglycinamide (R04325, EC 2.1.2.2). Catalysed by phosphoribosylglycinamide formyltransferase 1: AXE86_10125.
  5'-Phosphoribosyl-N-formylglycinamide <=> 2-(Formamido)-N1-(5'-phosphoribosyl)acetamidine. ATP + 5'-Phosphoribosyl-N-formylglycinamide + L-Glutamine + H2O <=> ADP + Orthophosphate + 2-(Formamido)-N1-(5'-phosphoribosyl)acetamidine + L-Glutamate (R04463, EC 6.3.5.3). Catalysed by phosphoribosylformylglycinamidine synthase: AXE86_02850.
  2-(Formamido)-N1-(5'-phosphoribosyl)acetamidine <=> Aminoimidazole ribotide. ATP + 2-(Formamido)-N1-(5'-phosphoribosyl)acetamidine <=> ADP + Orthophosphate + Aminoimidazole ribotide (R04208, EC 6.3.3.1). Catalysed by phosphoribosylformylglycinamidine cyclo-ligase: AXE86_10120.
  5-Carboxyamino-1-(5-phospho-D-ribosyl)imidazole <=> 1-(5-Phospho-D-ribosyl)-5-amino-4-imidazolecarboxylate (R07405, EC 5.4.99.18). Catalysed by 5-(carboxyamino)imidazole ribonucleotide mutase: AXE86_10105.
  1-(5-Phospho-D-ribosyl)-5-amino-4-imidazolecarboxylate <=> 1-(5'-Phosphoribosyl)-5-amino-4-(N-succinocarboxamide)-imidazole. ATP + 1-(5-Phospho-D-ribosyl)-5-amino-4-imidazolecarboxylate + L-Aspartate <=> ADP + Orthophosphate + 1-(5'-Phosphoribosyl)-5-amino-4-(N-succinocarboxamide)-imidazole (R04591, EC 6.3.2.6). Catalysed by phosphoribosylaminoimidazole-succinocarboxamide synthase: AXE86_10110.
  1-(5'-Phosphoribosyl)-5-amino-4-(N-succinocarboxamide)-imidazole <=> 1-(5'-Phosphoribosyl)-5-amino-4-imidazolecarboxamide. 1-(5'-Phosphoribosyl)-5-amino-4-(N-succinocarboxamide)-imidazole <=> Fumarate + 1-(5'-Phosphoribosyl)-5-amino-4-imidazolecarboxamide (R04559, EC 4.3.2.2). Catalysed by adenylosuccinate lyase: AXE86_06975.
  1-(5'-Phosphoribosyl)-5-amino-4-imidazolecarboxamide <=> 1-(5'-Phosphoribosyl)-5-formamido-4-imidazolecarboxamide. 10-Formyltetrahydrofolate + 1-(5'-Phosphoribosyl)-5-amino-4-imidazolecarboxamide <=> Tetrahydrofolate + 1-(5'-Phosphoribosyl)-5-formamido-4-imidazolecarboxamide (R04560, EC 2.1.2.3). Catalysed by phosphoribosylaminoimidazolecarboxamide formyltransferase / IMP cyclohydrolase: AXE86_06265.
  UDP-glucose <=> D-Glucose 1-phosphate. UTP + D-Glucose 1-phosphate <=> Diphosphate + UDP-glucose (R00289, EC 2.7.7.9). Catalysed by UTP--glucose-1-phosphate uridylyltransferase: AXE86_11665.
  D-Fructose <=> D-Fructose 6-phosphate. ATP + D-Fructose <=> ADP + D-Fructose 6-phosphate (R00760, EC 2.7.1.1). Catalysed by hexokinase: AXE86_03560, AXE86_09025.
  Sucrose <=> D-Fructose. Sucrose + H2O <=> D-Fructose + D-Glucose (R00801, EC 3.2.1.20, 3.2.1.26). Catalysed by alpha-glucosidase: AXE86_03550; beta-fructofuranosidase: AXE86_09410.

## Other genes on the map
  AXE86_09750: phosphate acyltransferase [K03621; EC 2.3.1.274]

## Modules complete in this genome
  Lysine biosynthesis, DAP aminotransferase pathway, aspartate => lysine (M00527)
  Valine/isoleucine biosynthesis, pyruvate => valine / 2-oxobutanoate => isoleucine (M00019)
  Cysteine biosynthesis, serine => cysteine (M00021)
  Tryptophan biosynthesis, chorismate => tryptophan (M00023)
  Phenylalanine biosynthesis, chorismate => phenylpyruvate => phenylalanine (M00024)
  Histidine biosynthesis, PRPP => histidine (M00026)
  Threonine biosynthesis, aspartate => homoserine => threonine (M00018)
  Leucine biosynthesis, 2-oxoisovalerate => 2-oxoisocaproate (M00432)
  Heme biosynthesis, archaea, siroheme => heme (M00847)
  dTDP-L-Rha biosynthesis, Glc-1P => dTDP-L-Rha (M00793)

## Related pathways
  Glycolysis / Gluconeogenesis; Citrate cycle (TCA cycle); Pentose phosphate pathway; Ascorbate and aldarate metabolism; Ubiquinone and other terpenoid-quinone biosynthesis; Arginine biosynthesis; Purine metabolism; Alanine, aspartate and glutamate metabolism; Glycine, serine and threonine metabolism; Monobactam biosynthesis; Cysteine and methionine metabolism; Valine, leucine and isoleucine degradation; Valine, leucine and isoleucine biosynthesis; Lysine biosynthesis; Carbapenem biosynthesis; Histidine metabolism; Phenylalanine, tyrosine and tryptophan biosynthesis; Novobiocin biosynthesis; Phosphonate and phosphinate metabolism; Cyanoamino acid metabolism; Starch and sucrose metabolism; Streptomycin biosynthesis; Polyketide sugar unit biosynthesis; Acarbose and validamycin biosynthesis; Glycerophospholipid metabolism; Glyoxylate and dicarboxylate metabolism; Butanoate metabolism; Riboflavin metabolism; Pantothenate and CoA biosynthesis; Porphyrin metabolism; Terpenoid backbone biosynthesis; Biosynthesis of various antibiotics
